# Cardiolipin Biosynthesis CL(10:0/14:1(11Z)/23:1(9Z)/25:1(9Z)) (SMP0003706, PW004504)

Organism: Saccharomyces cerevisiae
Category: Metabolite Pathway / Metabolic

## Description
The biosynthesis of cardiolipin (CL) begins in the endoplasmic reticulum. Glycerone phosphate interacts with an NADPH resulting in the release of NADP and glycerol 3-phosphate. Glycerol 3-phosphate reacts with glycerol-3-phosphate O-acyltransferase resulting in the release of 1-acyl-sn-glycerol 3-phosphate (lysophosphatidic acid or LysoPA). The resulting compound reacts with an acyl-CoA via lysophosphatidate acyltransferase, resulting in the release of a phosphatidic acid (PA or 1,2-diacyl-sn-glycerol 3-phosphate). Phosphatidic acid is transported to the mitochondrial outer membrane. Once in, it gets transported into the mitochondrial inner membrane. The phosphatidic acid reacts with cytidine triphosphate through a phosphatidate cytidyltransferase resulting in the release of a CDP-diacylglycerol (CDP-DG). The resulting compound reacts with a glycerol 3-phosphate through a CDP-diacylglycerol-glycerol-3-phosphate 3-phosphatidyltransferase resulting in the release of cytidine monophosphate and phosphatidylglycerophosphate (PGP). PGP reacts with phosphatidylglycerophosphatase GEP4 resulting in the release of phosphatidylglycerol (PG). PG reacts with a CDP-DG through a cardiolipin synthase resulting in the release of CL and cytidine monophosphate. Cardiolipin remodelling begins with the removal of an acyl chain to form 1-monolysocardiolipin (1-MLCL) via the lipase Cld1p. This is followed by the enzyme Taz1p transferring an acyl chain from a phospholipid (e.g. phosphatidylcholine) to reform cardiolipin.

## Reactions
1. Hydrogen Ion + Glycerone phosphate + NADPH => NADP + Glycerol 3-phosphate
2. (2E)-Hexadecenoyl-CoA + Glycerol 3-phosphate => Coenzyme A + 1-palmitoylglycerol 3-phosphate; enzyme: Glycerol-3-phosphate O-acyltransferase (GPT2, SCT1)
3. Palmityl-CoA + 1-palmitoylglycerol 3-phosphate => Coenzyme A + PA(10:0/14:1(11Z)); enzyme: oleoyl-CoA: lysophosphatidate acyltransferase (LOA1, ALE1, TGL4, SLC1, TGL5)
4. Transport: PA(10:0/14:1(11Z)) [Endoplasmic Reticulum] => PA(10:0/14:1(11Z)) [Mitochondrial Outer Membrane]; transporter: ERMES COMPLEX (MMM1, MDM12, MDM10, MDM34)
5. Transport: PA(10:0/14:1(11Z)) [Mitochondrial Outer Membrane] => PA(10:0/14:1(11Z)) [Inner Membrane]; transporter: Ups1/Mdm35p heterodimer (UPS1, MDM35)
6. Cytidine triphosphate + Hydrogen Ion + PA(10:0/14:1(11Z)) => CDP-DG(10:0/14:1(11Z)) + Pyrophosphate; enzyme: Phosphatidate cytidylyltransferase (CDS1, TAM41); EC 2.7.7.41
7. CDP-DG(10:0/14:1(11Z)) + Glycerol 3-phosphate => Cytidine monophosphate + PGP(16:0/16:0) + Hydrogen Ion; enzyme: CDP-diacylglycerol--glycerol-3-phosphate 3-phosphatidyltransferase (PGS1); EC 2.7.8.5
8. Water + PGP(16:0/16:0) => PG(16:0/16:0) + Phosphate; enzyme: Phosphatidylglycerophosphatase GEP4, mitochondrial (GEP4); EC 3.1.3.27
9. PG(16:0/16:0) + CDP-DG(23:1(9Z)/25:1(9Z)) => Cytidine monophosphate + Hydrogen Ion + CL(10:0/14:1(11Z)/23:1(9Z)/25:1(9Z)); enzyme: Cardiolipin synthase (CMP-forming) (CRD1); EC 2.7.8.41
10. CL(10:0/14:1(11Z)/23:1(9Z)/25:1(9Z)) => CL(10:0/14:1(11Z)/23:1(9Z)/25:1(9Z)) (the change is not specified)
11. CL(10:0/14:1(11Z)/23:1(9Z)/25:1(9Z)) => 1-MLCL(0:0/16:0/16:0/16:0); enzyme: lipase Cldp1 (CENPK1137D_3078)
12. 1-MLCL(0:0/16:0/16:0/16:0) => 2-MLCL(16:0/16:0/16:0/0:0)
13. 2-MLCL(16:0/16:0/16:0/0:0) => 2-MLCL(16:0/16:0/16:0/0:0) (the change is not specified)
14. 2-MLCL(16:0/16:0/16:0/0:0) => CL(10:0/14:1(11Z)/23:1(9Z)/25:1(9Z)); enzyme: transacylase Taz1p (CENPK1137D_1833)

## Proteins
Glycerol-3-phosphate O-acyltransferase 2 (GPT2, P36148); Glycerol-3-phosphate O-acyltransferase 1 (SCT1, P32784); acyl-CoA:lyso-phospholipid acyltransferase (ALE1, Q08548); Probable 1-acyl-sn-glycerol-3-phosphate acyltransferase (SLC1, P33333); Lipase 4 (TGL4, P36165); Lysophosphatidic acid:oleoyl-CoA acyltransferase 1 (LOA1, Q06508); Lipase 5 (TGL5, Q12043); CDP-diacylglycerol--glycerol-3-phosphate 3-phosphatidyltransferase (PGS1, P25578); Phosphatidate cytidylyltransferase, mitochondrial (TAM41, P53230); Phosphatidylglycerophosphatase GEP4, mitochondrial (GEP4, P38812); Protein UPS1, mitochondrial (UPS1, Q05776); Mitochondrial distribution and morphology protein 34 (MDM34, P53083); Phosphatidate cytidylyltransferase (CDS1, P38221); Mitochondrial distribution and morphology protein 35 (MDM35, O60200); Maintenance of mitochondrial morphology protein 1 (MMM1, P41800); Mitochondrial distribution and morphology protein 10 (MDM10, P18409); Mitochondrial distribution and morphology protein 12 (MDM12, Q92328); Cardiolipin synthase (CMP-forming) (CRD1, Q07560); lipase Cldp1 (CENPK1137D_3078, N1P9W4); transacylase Taz1p (CENPK1137D_1833, N1NWI7)

## Metabolites
(2E)-Hexadecenoyl-CoA; 1-MLCL(0:0/16:0/16:0/16:0); 1-palmitoylglycerol 3-phosphate; 2-MLCL(16:0/16:0/16:0/0:0); CDP-DG(10:0/14:1(11Z)); CDP-DG(23:1(9Z)/25:1(9Z)); CL(10:0/14:1(11Z)/23:1(9Z)/25:1(9Z)); Coenzyme A; Cytidine monophosphate; Cytidine triphosphate; Glycerol 3-phosphate; Glycerone phosphate; Hydrogen Ion; NADP; NADPH; PA(10:0/14:1(11Z)); PG(16:0/16:0); PGP(16:0/16:0); Palmityl-CoA; Phosphate; Pyrophosphate; Water

## References
PMID 8196651, PMID 7961476, PMID 15210723, PMID 7476212, PMID 8789261, PMID 9169874, PMID 11544256, PMID 8196765, PMID 24374639, PMID 7608137, PMID 1332308, PMID 8972579, PMID 8203164